akk_GCF_026072915.1 (Zhangjyfree/fast-mic-manuscript): peptidoglycan recycling II
Organism: an organism or community that the file does not name
8 reactions and 9 genes.

reaction | equation | compartment | EC | gene rule | PMID
rxn00016_c0: chitobiose N-acetylglucosaminohydrolase | H2O + Chitobiose -> 2 N-Acetyl-D-glucosamine | cytosol | 3.2.1.52 | NZ_AP025943_1_1204 or NZ_AP025943_1_1317 or NZ_AP025943_1_2166 or NZ_AP025943_1_2358 or NZ_AP025943_1_2359 or NZ_AP025943_1_2540 or NZ_AP025943_1_73 or NZ_AP025943_1_748 or NZ_AP025943_1_931 | -
rxn02495_c0: beta-D-Galactosyl-1,4-beta-D-glucosylceramide N-acetylhexosaminohydrolase | H2O + GA2 -> LacCer + N-Acetyl-D-chondrosamine | cytosol | 3.2.1.52 | NZ_AP025943_1_1204 or NZ_AP025943_1_1317 or NZ_AP025943_1_2166 or NZ_AP025943_1_2358 or NZ_AP025943_1_2359 or NZ_AP025943_1_2540 or NZ_AP025943_1_73 or NZ_AP025943_1_748 or NZ_AP025943_1_931 | -
rxn02922_c0: Trihexosylceramide N-acetylhexosaminohydrolase | H2O + Globoside -> N-Acetyl-D-chondrosamine + Trihexosylceramide | cytosol | 3.2.1.52 | NZ_AP025943_1_1204 or NZ_AP025943_1_1317 or NZ_AP025943_1_2166 or NZ_AP025943_1_2358 or NZ_AP025943_1_2359 or NZ_AP025943_1_2540 or NZ_AP025943_1_73 or NZ_AP025943_1_748 or NZ_AP025943_1_931 | -
rxn06737_c0: N-Acetyl-D-galactosaminyl-(N-acetylneuraminyl)-D-galactosyl-D- glucosylceramide N-acetylhexosaminohydrolase | H2O + GM2 -> N-Acetyl-D-chondrosamine + GM3 | cytosol | 3.2.1.52 | NZ_AP025943_1_1204 or NZ_AP025943_1_1317 or NZ_AP025943_1_2166 or NZ_AP025943_1_2358 or NZ_AP025943_1_2359 or NZ_AP025943_1_2540 or NZ_AP025943_1_73 or NZ_AP025943_1_748 or NZ_AP025943_1_931 | -
rxn15005_c0: chitobiose N-acetylglucosaminohydrolase | H2O + Chitobiose -> 2 N-Acetyl-beta-D-glucosamine | cytosol | 3.2.1.52 | NZ_AP025943_1_1204 or NZ_AP025943_1_1317 or NZ_AP025943_1_2166 or NZ_AP025943_1_2358 or NZ_AP025943_1_2359 or NZ_AP025943_1_2540 or NZ_AP025943_1_73 or NZ_AP025943_1_748 or NZ_AP025943_1_931 | -
rxn15406_c0: beta-D-Galactosyl-1,4-beta-D-glucosylceramide N-acetylhexosaminohydrolase | H2O + GA2 -> LacCer + N-Acetyl-beta-D-galactosamine | cytosol | 3.2.1.52 | NZ_AP025943_1_1204 or NZ_AP025943_1_1317 or NZ_AP025943_1_2166 or NZ_AP025943_1_2358 or NZ_AP025943_1_2359 or NZ_AP025943_1_2540 or NZ_AP025943_1_73 or NZ_AP025943_1_748 or NZ_AP025943_1_931 | -
rxn15451_c0: Trihexosylceramide N-acetylhexosaminohydrolase | H2O + Globoside -> Trihexosylceramide + N-Acetyl-beta-D-galactosamine | cytosol | 3.2.1.52 | NZ_AP025943_1_1204 or NZ_AP025943_1_1317 or NZ_AP025943_1_2166 or NZ_AP025943_1_2358 or NZ_AP025943_1_2359 or NZ_AP025943_1_2540 or NZ_AP025943_1_73 or NZ_AP025943_1_748 or NZ_AP025943_1_931 | -
rxn15478_c0: N-Acetyl-D-galactosaminyl-(N-acetylneuraminyl)-D-galactosyl-D- glucosylceramide N-acetylhexosaminohydrolase | H2O + GM2 -> GM3 + N-Acetyl-beta-D-galactosamine | cytosol | 3.2.1.52 | NZ_AP025943_1_1204 or NZ_AP025943_1_1317 or NZ_AP025943_1_2166 or NZ_AP025943_1_2358 or NZ_AP025943_1_2359 or NZ_AP025943_1_2540 or NZ_AP025943_1_73 or NZ_AP025943_1_748 or NZ_AP025943_1_931 | -